A KEGG organism pathway
Organism: Clostridium botulinum BKT015925 (Prokaryotes > Bacteria > Clostridia > Clostridium) (part 1 of 4)
Derived from the reference map by orthology, which does not show that the pathway is active here.

Reaction sequence 1:
(1) Acetyl-[acyl-carrier protein] + Malonyl-[acyl-carrier protein] <=> Acetoacetyl-[acp]. Acetyl-[acyl-carrier protein] + Malonyl-[acyl-carrier protein] <=> Acetoacetyl-[acp] + CO2 + Acyl-carrier protein (R04355, EC 2.3.1.179). Catalysed by 3-oxoacyl-[acyl-carrier-protein] synthase II: CbC4_0050.
(2) Acetoacetyl-[acp] <=> (3R)-3-Hydroxybutanoyl-[acyl-carrier protein]. (3R)-3-Hydroxybutanoyl-[acyl-carrier protein] + NADP+ <=> Acetoacetyl-[acp] + NADPH + H+ (R04533, EC 1.1.1.100). Catalysed by 3-oxoacyl-[acyl-carrier protein] reductase: fabG (CbC4_0049), CbC4_2118.
(3) (3R)-3-Hydroxybutanoyl-[acyl-carrier protein] <=> But-2-enoyl-[acyl-carrier protein]. (3R)-3-Hydroxybutanoyl-[acyl-carrier protein] <=> But-2-enoyl-[acyl-carrier protein] + H2O (R04428, EC 4.2.1.59). Catalysed by 3-hydroxyacyl-[acyl-carrier-protein] dehydratase: fabZ (CbC4_0052).
(4) But-2-enoyl-[acyl-carrier protein] <=> Butyryl-[acp]. Butyryl-[acp] + NAD+ <=> But-2-enoyl-[acyl-carrier protein] + NADH + H+ (R04429, EC 1.3.1.9). Catalysed by enoyl-[acyl-carrier protein] reductase II: CbC4_0047.
(5) Butyryl-[acp] + Malonyl-[acyl-carrier protein] <=> 3-Oxohexanoyl-[acp]. Butyryl-[acp] + Malonyl-[acyl-carrier protein] <=> 3-Oxohexanoyl-[acp] + CO2 + Acyl-carrier protein (R04952, EC 2.3.1.179). Catalysed by 3-oxoacyl-[acyl-carrier-protein] synthase II: CbC4_0050.
(6) 3-Oxohexanoyl-[acp] <=> (3R)-3-Hydroxyhexanoyl-[acyl-carrier protein]. (3R)-3-Hydroxyhexanoyl-[acyl-carrier protein] + NADP+ <=> 3-Oxohexanoyl-[acp] + NADPH + H+ (R04953, EC 1.1.1.100). Catalysed by 3-oxoacyl-[acyl-carrier protein] reductase: fabG, CbC4_2118.
(7) (3R)-3-Hydroxyhexanoyl-[acyl-carrier protein] <=> trans-Hex-2-enoyl-[acp]. (3R)-3-Hydroxyhexanoyl-[acyl-carrier protein] <=> trans-Hex-2-enoyl-[acp] + H2O (R04954, EC 4.2.1.59). Catalysed by 3-hydroxyacyl-[acyl-carrier-protein] dehydratase: fabZ.
(8) trans-Hex-2-enoyl-[acp] <=> Hexanoyl-[acp]. Hexanoyl-[acp] + NAD+ <=> trans-Hex-2-enoyl-[acp] + NADH + H+ (R04955, EC 1.3.1.9). Catalysed by enoyl-[acyl-carrier protein] reductase II: CbC4_0047.
(9) Hexanoyl-[acp] + Malonyl-[acyl-carrier protein] <=> 3-Oxooctanoyl-[acp]. Hexanoyl-[acp] + Malonyl-[acyl-carrier protein] <=> 3-Oxooctanoyl-[acp] + CO2 + Acyl-carrier protein (R04957, EC 2.3.1.179). Catalysed by 3-oxoacyl-[acyl-carrier-protein] synthase II: CbC4_0050.
(10) 3-Oxooctanoyl-[acp] <=> (3R)-3-Hydroxyoctanoyl-[acyl-carrier protein]. (3R)-3-Hydroxyoctanoyl-[acyl-carrier protein] + NADP+ <=> 3-Oxooctanoyl-[acp] + NADPH + H+ (R04536, EC 1.1.1.100). Catalysed by 3-oxoacyl-[acyl-carrier protein] reductase: fabG, CbC4_2118.
(11) (3R)-3-Hydroxyoctanoyl-[acyl-carrier protein] <=> trans-Oct-2-enoyl-[acp]. (3R)-3-Hydroxyoctanoyl-[acyl-carrier protein] <=> trans-Oct-2-enoyl-[acp] + H2O (R04537, EC 4.2.1.59). Catalysed by 3-hydroxyacyl-[acyl-carrier-protein] dehydratase: fabZ.
(12) trans-Oct-2-enoyl-[acp] <=> Octanoyl-[acp]. Octanoyl-[acp] + NAD+ <=> trans-Oct-2-enoyl-[acp] + NADH + H+ (R04958, EC 1.3.1.9). Catalysed by enoyl-[acyl-carrier protein] reductase II: CbC4_0047.
(13) Octanoyl-[acp] + Malonyl-[acyl-carrier protein] <=> 3-Oxodecanoyl-[acp]. Octanoyl-[acp] + Malonyl-[acyl-carrier protein] <=> 3-Oxodecanoyl-[acp] + CO2 + Acyl-carrier protein (R04960, EC 2.3.1.179). Catalysed by 3-oxoacyl-[acyl-carrier-protein] synthase II: CbC4_0050.
(14) 3-Oxodecanoyl-[acp] <=> (3R)-3-Hydroxydecanoyl-[acyl-carrier protein]. (3R)-3-Hydroxydecanoyl-[acyl-carrier protein] + NADP+ <=> 3-Oxodecanoyl-[acp] + NADPH (R04534, EC 1.1.1.100). Catalysed by 3-oxoacyl-[acyl-carrier protein] reductase: fabG, CbC4_2118.
(15) (3R)-3-Hydroxydecanoyl-[acyl-carrier protein] <=> trans-Dec-2-enoyl-[acp]. (3R)-3-Hydroxydecanoyl-[acyl-carrier protein] <=> trans-Dec-2-enoyl-[acp] + H2O (R04535, EC 4.2.1.59). Catalysed by 3-hydroxyacyl-[acyl-carrier-protein] dehydratase: fabZ.
(16) trans-Dec-2-enoyl-[acp] <=> Decanoyl-[acp]. Decanoyl-[acp] + NAD+ <=> trans-Dec-2-enoyl-[acp] + NADH + H+ (R04961, EC 1.3.1.9). Catalysed by enoyl-[acyl-carrier protein] reductase II: CbC4_0047.
(17) Decanoyl-[acp] + Malonyl-[acyl-carrier protein] <=> 3-Oxododecanoyl-[acp]. Decanoyl-[acp] + Malonyl-[acyl-carrier protein] <=> 3-Oxododecanoyl-[acp] + CO2 + Acyl-carrier protein (R04963, EC 2.3.1.179). Catalysed by 3-oxoacyl-[acyl-carrier-protein] synthase II: CbC4_0050.
(18) 3-Oxododecanoyl-[acp] <=> (3R)-3-Hydroxydodecanoyl-[acyl-carrier protein]. (3R)-3-Hydroxydodecanoyl-[acyl-carrier protein] + NADP+ <=> 3-Oxododecanoyl-[acp] + NADPH + H+ (R04964, EC 1.1.1.100). Catalysed by 3-oxoacyl-[acyl-carrier protein] reductase: fabG, CbC4_2118.
(19) (3R)-3-Hydroxydodecanoyl-[acyl-carrier protein] <=> trans-Dodec-2-enoyl-[acp]. (3R)-3-Hydroxydodecanoyl-[acyl-carrier protein] <=> trans-Dodec-2-enoyl-[acp] + H2O (R04965, EC 4.2.1.59). Catalysed by 3-hydroxyacyl-[acyl-carrier-protein] dehydratase: fabZ.
(20) trans-Dodec-2-enoyl-[acp] <=> Dodecanoyl-[acyl-carrier protein]. Dodecanoyl-[acyl-carrier protein] + NAD+ <=> trans-Dodec-2-enoyl-[acp] + NADH + H+ (R04724, EC 1.3.1.9). Catalysed by enoyl-[acyl-carrier protein] reductase II: CbC4_0047.
(21) Dodecanoyl-[acyl-carrier protein] + Malonyl-[acyl-carrier protein] <=> 3-Oxotetradecanoyl-[acp]. Dodecanoyl-[acyl-carrier protein] + Malonyl-[acyl-carrier protein] <=> 3-Oxotetradecanoyl-[acp] + CO2 + Acyl-carrier protein (R04726, EC 2.3.1.179). Catalysed by 3-oxoacyl-[acyl-carrier-protein] synthase II: CbC4_0050.
(22) 3-Oxotetradecanoyl-[acp] <=> (3R)-3-Hydroxytetradecanoyl-[acyl-carrier protein]. (3R)-3-Hydroxytetradecanoyl-[acyl-carrier protein] + NADP+ <=> 3-Oxotetradecanoyl-[acp] + NADPH + H+ (R04566, EC 1.1.1.100). Catalysed by 3-oxoacyl-[acyl-carrier protein] reductase: fabG, CbC4_2118.
(23) (3R)-3-Hydroxytetradecanoyl-[acyl-carrier protein] <=> trans-Tetradec-2-enoyl-[acp]. (3R)-3-Hydroxytetradecanoyl-[acyl-carrier protein] <=> trans-Tetradec-2-enoyl-[acp] + H2O (R04568, EC 4.2.1.59). Catalysed by 3-hydroxyacyl-[acyl-carrier-protein] dehydratase: fabZ.
(24) trans-Tetradec-2-enoyl-[acp] <=> Tetradecanoyl-[acp]. Tetradecanoyl-[acp] + NAD+ <=> trans-Tetradec-2-enoyl-[acp] + NADH + H+ (R04966, EC 1.3.1.9). Catalysed by enoyl-[acyl-carrier protein] reductase II: CbC4_0047.
(25) Tetradecanoyl-[acp] + Malonyl-[acyl-carrier protein] <=> 3-Oxohexadecanoyl-[acp]. Tetradecanoyl-[acp] + Malonyl-[acyl-carrier protein] <=> 3-Oxohexadecanoyl-[acp] + CO2 + Acyl-carrier protein (R04968, EC 2.3.1.179). Catalysed by 3-oxoacyl-[acyl-carrier-protein] synthase II: CbC4_0050.
(26) 3-Oxohexadecanoyl-[acp] <=> (3R)-3-Hydroxypalmitoyl-[acyl-carrier protein]. (3R)-3-Hydroxypalmitoyl-[acyl-carrier protein] + NADP+ <=> 3-Oxohexadecanoyl-[acp] + NADPH + H+ (R04543, EC 1.1.1.100). Catalysed by 3-oxoacyl-[acyl-carrier protein] reductase: fabG, CbC4_2118.
(27) (3R)-3-Hydroxypalmitoyl-[acyl-carrier protein] <=> trans-Hexadec-2-enoyl-[acp]. (3R)-3-Hydroxypalmitoyl-[acyl-carrier protein] <=> trans-Hexadec-2-enoyl-[acp] + H2O (R04544, EC 4.2.1.59). Catalysed by 3-hydroxyacyl-[acyl-carrier-protein] dehydratase: fabZ.
(28) trans-Hexadec-2-enoyl-[acp] <=> Hexadecanoyl-[acp]. Hexadecanoyl-[acp] + NAD+ <=> trans-Hexadec-2-enoyl-[acp] + NADH + H+ (R04969, EC 1.3.1.9). Catalysed by enoyl-[acyl-carrier protein] reductase II: CbC4_0047.

Reaction sequence 2:
(1) Uroporphyrinogen III <=> Precorrin 2. 2 S-Adenosyl-L-methionine + Uroporphyrinogen III <=> 2 S-Adenosyl-L-homocysteine + Precorrin 2 (R03194, EC 2.1.1.107). Catalysed by uroporphyrinogen III methyltransferase / synthase: CbC4_2011.
(2) Precorrin 2 <=> Sirohydrochlorin. Precorrin 2 + NAD+ <=> Sirohydrochlorin + NADH + H+ (R03947, EC 1.3.1.76). Catalysed by precorrin-2 dehydrogenase: CbC4_2013.
(3) Sirohydrochlorin <=> Cobalt-sirohydrochlorin. Sirohydrochlorin + Cobalt ion <=> Cobalt-sirohydrochlorin + 2 H+ (R05807, EC 4.99.1.3). Catalysed by sirohydrochlorin cobaltochelatase: cbiK (CbC4_2306).
(4) Cobalt-sirohydrochlorin <=> Cobalt-factor III. Cobalt-sirohydrochlorin + S-Adenosyl-L-methionine <=> Cobalt-factor III + S-Adenosyl-L-homocysteine (R05808, EC 2.1.1.151). Catalysed by precorrin-2/cobalt-factor-2 C20-methyltransferase: cobI (CbC4_2311).
(5) Cobalt-factor III <=> Cobalt-precorrin 4. S-Adenosyl-L-methionine + Cobalt-factor III + Reduced acceptor <=> S-Adenosyl-L-homocysteine + Cobalt-precorrin 4 + Acceptor (R11580, EC 2.1.1.272). Catalysed by precorrin-3B C17-methyltransferase / cobalt-factor III methyltransferase: cobJ (CbC4_2308).
(6) Cobalt-precorrin 4 <=> Cobalt-precorrin 5A. Cobalt-precorrin 4 + S-Adenosyl-L-methionine <=> Cobalt-precorrin 5A + S-Adenosyl-L-homocysteine (R05810, EC 2.1.1.271). Catalysed by precorrin-4/cobalt-precorrin-4 C11-methyltransferase: cobM (CbC4_2310).
(7) Cobalt-precorrin 5A <=> Cobalt-precorrin 5B. Cobalt-precorrin 5A + H2O <=> Cobalt-precorrin 5B + Acetaldehyde (R07772, EC 3.7.1.12). Catalysed by cobalt-precorrin 5A hydrolase: cbiG (CbC4_2309).
(8) Cobalt-precorrin 5B <=> Cobalt-precorrin 6. Cobalt-precorrin 5B + S-Adenosyl-L-methionine <=> Cobalt-precorrin 6 + S-Adenosyl-L-homocysteine (R07773, EC 2.1.1.195). Catalysed by cobalt-precorrin-5B (C1)-methyltransferase: cbiD (CbC4_2314).
(9) Cobalt-precorrin 6 <=> Cobalt-dihydro-precorrin 6. Cobalt-precorrin 6 + NADH + H+ <=> Cobalt-dihydro-precorrin 6 + NAD+ (R05812, EC 1.3.1.106). Catalysed by precorrin-6A/cobalt-precorrin-6A reductase: cobK (CbC4_2307).
(10) Cobalt-dihydro-precorrin 6 <=> Cobalt-precorrin 7. Cobalt-dihydro-precorrin 6 + S-Adenosyl-L-methionine <=> Cobalt-precorrin 7 + S-Adenosyl-L-homocysteine + CO2 (R07774, EC 2.1.1.196). Catalysed by cobalt-precorrin-6B (C15)-methyltransferase: cbiT (CbC4_2312).
(11) Cobalt-precorrin 7 <=> Cobalt-precorrin 8. Cobalt-precorrin 7 + S-Adenosyl-L-methionine <=> Cobalt-precorrin 8 + S-Adenosyl-L-homocysteine (R07775, EC 2.1.1.289). Catalysed by cobalt-precorrin-7 (C5)-methyltransferase: cbiE (CbC4_2313).
(12) Cobalt-precorrin 8 <=> Cobyrinate (R05814, EC 5.4.99.60). Catalysed by precorrin-8X/cobalt-precorrin-8 methylmutase: cbiC (CbC4_2315).
(13) Cobyrinate <=> Cob(II)yrinate a,c diamide. Cobyrinate + 2 L-Glutamine + 2 ATP + 2 H2O <=> Cob(II)yrinate a,c diamide + 2 L-Glutamate + 2 ADP + 2 Orthophosphate (R05815, EC 6.3.5.11). Catalysed by cobyrinic acid a,c-diamide synthase: cobB (CbC4_2316).

Reaction sequence 3:
(1) alpha-D-Glucose <=> alpha-D-Glucose 6-phosphate. ATP + alpha-D-Glucose <=> ADP + alpha-D-Glucose 6-phosphate (R01786, EC 2.7.1.2). Catalysed by glucokinase: CbC4_1285.
(2) alpha-D-Glucose 6-phosphate <=> D-Fructose 6-phosphate (R13199, EC 5.3.1.9). Catalysed by glucose-6-phosphate isomerase: pgi (CbC4_2195).
(3) D-Fructose 6-phosphate <=> D-Fructose 1,6-bisphosphate. ATP + D-Fructose 6-phosphate <=> ADP + D-Fructose 1,6-bisphosphate (R00756, EC 2.7.1.11). Catalysed by 6-phosphofructokinase 1: CbC4_0446.
(4) D-Fructose 1,6-bisphosphate <=> Glycerone phosphate + D-Glyceraldehyde 3-phosphate (R01068, EC 4.1.2.13). Catalysed by fructose-bisphosphate aldolase, class II: CbC4_0542, CbC4_1952.
(5) Glycerone phosphate <=> D-Glyceraldehyde 3-phosphate. D-Glyceraldehyde 3-phosphate <=> Glycerone phosphate (R01015, EC 5.3.1.1). Catalysed by triosephosphate isomerase (TIM): tpiA (CbC4_0573).
(6) D-Glyceraldehyde 3-phosphate <=> 3-Phospho-D-glyceroyl phosphate. D-Glyceraldehyde 3-phosphate + Orthophosphate + NAD+ <=> 3-Phospho-D-glyceroyl phosphate + NADH + H+ (R01061, EC 1.2.1.12). Catalysed by glyceraldehyde 3-phosphate dehydrogenase (phosphorylating): CbC4_0566.
(7) 3-Phospho-D-glyceroyl phosphate <=> 3-Phospho-D-glycerate. ATP + 3-Phospho-D-glycerate <=> ADP + 3-Phospho-D-glyceroyl phosphate (R01512, EC 2.7.2.3). Catalysed by phosphoglycerate kinase: pgk (CbC4_0572).
(8) 3-Phospho-D-glycerate <=> 2-Phospho-D-glycerate. 2-Phospho-D-glycerate <=> 3-Phospho-D-glycerate (R01518, EC 5.4.2.12). Catalysed by 2,3-bisphosphoglycerate-independent phosphoglycerate mutase: gpmI (CbC4_0574).
(9) 2-Phospho-D-glycerate <=> Phosphoenolpyruvate. 2-Phospho-D-glycerate <=> Phosphoenolpyruvate + H2O (R00658, EC 4.2.1.11). Catalysed by enolase 1/2/3: eno (CbC4_0575).
(10) Phosphoenolpyruvate <=> Pyruvate. ATP + Pyruvate <=> ADP + Phosphoenolpyruvate (R00200, EC 2.7.1.40). Catalysed by pyruvate kinase: CbC4_0447.

Reaction sequence 4:
(1) Cob(II)yrinate a,c diamide <=> Adenosyl cobyrinate a,c diamide. 2 ATP + 2 Cob(II)yrinate a,c diamide + [Reduced NADPH---hemoprotein reductase] <=> 2 Triphosphate + 2 Adenosyl cobyrinate a,c diamide + [Oxidized NADPH---hemoprotein reductase] (R12184, EC 2.5.1.17). Catalysed by cob(I)alamin adenosyltransferase: cobO (CbC4_2119).
(2) Adenosyl cobyrinate a,c diamide <=> Adenosyl cobyrinate hexaamide. Adenosyl cobyrinate a,c diamide + 4 L-Glutamine + 4 ATP + 4 H2O <=> Adenosyl cobyrinate hexaamide + 4 L-Glutamate + 4 Orthophosphate + 4 ADP (R05225, EC 6.3.5.10). Catalysed by adenosylcobyric acid synthase: cobQ (CbC4_1387).
(3) Adenosyl cobyrinate hexaamide <=> Adenosyl cobinamide. ATP + Adenosyl cobyrinate hexaamide + (R)-1-Aminopropan-2-ol <=> ADP + Orthophosphate + Adenosyl cobinamide (R07302, EC 6.3.1.10). Catalysed by adenosylcobinamide-phosphate synthase: cobD (CbC4_1386).
(4) Adenosyl cobinamide <=> Adenosyl cobinamide phosphate. Adenosyl cobinamide + ATP <=> Adenosyl cobinamide phosphate + ADP (R05221, EC 2.7.1.156). Catalysed by adenosylcobinamide kinase / adenosylcobinamide-phosphate guanylyltransferase: CbC4_1390. Alternatively: Adenosyl cobinamide + GTP <=> Adenosyl cobinamide phosphate + GDP (R06558, EC 2.7.1.156). Catalysed by adenosylcobinamide kinase / adenosylcobinamide-phosphate guanylyltransferase: CbC4_1390.
- Alternative to steps 3-4: Adenosyl cobyrinate hexaamide <=> Adenosyl cobinamide phosphate. Adenosyl cobyrinate hexaamide + D-1-Aminopropan-2-ol O-phosphate + ATP <=> Adenosyl cobinamide phosphate + ADP + Orthophosphate (R06529, EC 6.3.1.10). Catalysed by adenosylcobinamide-phosphate synthase: cobD.
(5) Adenosyl cobinamide phosphate <=> Adenosine-GDP-cobinamide. Adenosyl cobinamide phosphate + GTP <=> Adenosine-GDP-cobinamide + Diphosphate (R05222, EC 2.7.7.62). Catalysed by adenosylcobinamide kinase / adenosylcobinamide-phosphate guanylyltransferase: CbC4_1390.
(6) New starting compound: Dimethylbenzimidazole <=> N1-(5-Phospho-alpha-D-ribosyl)-5,6-dimethylbenzimidazole. Nicotinate D-ribonucleotide + Dimethylbenzimidazole <=> Nicotinate + N1-(5-Phospho-alpha-D-ribosyl)-5,6-dimethylbenzimidazole + H+ (R04148, EC 2.4.2.21). Catalysed by nicotinate-nucleotide--dimethylbenzimidazole phosphoribosyltransferase: cobT (CbC4_1391).
(7) N1-(5-Phospho-alpha-D-ribosyl)-5,6-dimethylbenzimidazole <=> alpha-Ribazole. N1-(5-Phospho-alpha-D-ribosyl)-5,6-dimethylbenzimidazole + H2O <=> alpha-Ribazole + Orthophosphate (R04594, EC 3.1.3.73). Catalysed by alpha-ribazole phosphatase: CbC4_1388.
(8) Adenosine-GDP-cobinamide + alpha-Ribazole <=> Cobamide coenzyme. Cobamide coenzyme + GMP <=> Adenosine-GDP-cobinamide + alpha-Ribazole (R05223, EC 2.7.8.26). Catalysed by adenosylcobinamide-GDP ribazoletransferase: cobS (CbC4_1389).

Reaction sequence 5:
(1) L-Aspartate <=> 4-Phospho-L-aspartate. ATP + L-Aspartate <=> ADP + 4-Phospho-L-aspartate (R00480, EC 2.7.2.4). Catalysed by aspartate kinase: CbC4_1436, CbC4_1936.
(2) 4-Phospho-L-aspartate <=> L-Aspartate 4-semialdehyde. L-Aspartate 4-semialdehyde + Orthophosphate + NADP+ <=> 4-Phospho-L-aspartate + NADPH + H+ (R02291, EC 1.2.1.11). Catalysed by aspartate-semialdehyde dehydrogenase: CbC4_0933.
(3) L-Aspartate 4-semialdehyde <=> (2S,4S)-4-Hydroxy-2,3,4,5-tetrahydrodipicolinate. L-Aspartate 4-semialdehyde + Pyruvate <=> (2S,4S)-4-Hydroxy-2,3,4,5-tetrahydrodipicolinate + H2O (R10147, EC 4.3.3.7). Catalysed by 4-hydroxy-tetrahydrodipicolinate synthase: dapA (CbC4_0932).
(4) (2S,4S)-4-Hydroxy-2,3,4,5-tetrahydrodipicolinate <=> 2,3,4,5-Tetrahydrodipicolinate. 2,3,4,5-Tetrahydrodipicolinate + NAD+ + H2O <=> (2S,4S)-4-Hydroxy-2,3,4,5-tetrahydrodipicolinate + NADH + H+ (R04198, EC 1.17.1.8). Catalysed by 4-hydroxy-tetrahydrodipicolinate reductase: dapB (CbC4_0931). Alternatively: 2,3,4,5-Tetrahydrodipicolinate + NADP+ + H2O <=> (2S,4S)-4-Hydroxy-2,3,4,5-tetrahydrodipicolinate + NADPH + H+ (R04199, EC 1.17.1.8). Catalysed by 4-hydroxy-tetrahydrodipicolinate reductase: dapB.
(5) 2,3,4,5-Tetrahydrodipicolinate <=> L-2-Amino-6-oxoheptanedioate. L-2-Amino-6-oxoheptanedioate <=> 2,3,4,5-Tetrahydrodipicolinate + H2O (R04336). Non-enzymatic.
(6) L-2-Amino-6-oxoheptanedioate <=> meso-2,6-Diaminoheptanedioate. meso-2,6-Diaminoheptanedioate + NADP+ + H2O <=> L-2-Amino-6-oxoheptanedioate + Ammonia + NADPH + H+ (R02755, EC 1.4.1.16). Catalysed by diaminopimelate dehydrogenase: CbC4_2183.
(7) meso-2,6-Diaminoheptanedioate <=> L-Lysine. meso-2,6-Diaminoheptanedioate <=> L-Lysine + CO2 (R00451, EC 4.1.1.20). Catalysed by diaminopimelate decarboxylase: lysA (CbC4_0518).

Reaction sequence 6:
(1) D-Fructose 6-phosphate <=> D-Glucosamine 6-phosphate. L-Glutamine + D-Fructose 6-phosphate <=> L-Glutamate + D-Glucosamine 6-phosphate (R00768, EC 2.6.1.16). Catalysed by glutamine---fructose-6-phosphate transaminase (isomerizing): glmS (CbC4_0279).
(2) D-Glucosamine 6-phosphate <=> alpha-D-Glucosamine 1-phosphate. alpha-D-Glucosamine 1-phosphate <=> D-Glucosamine 6-phosphate (R02060, EC 5.4.2.10). Catalysed by phosphoglucosamine mutase: glmM (CbC4_0278).
(3) alpha-D-Glucosamine 1-phosphate <=> N-Acetyl-alpha-D-glucosamine 1-phosphate. Acetyl-CoA + alpha-D-Glucosamine 1-phosphate <=> CoA + N-Acetyl-alpha-D-glucosamine 1-phosphate (R05332, EC 2.3.1.157). Catalysed by bifunctional UDP-N-acetylglucosamine pyrophosphorylase / glucosamine-1-phosphate N-acetyltransferase: glmU (CbC4_0144).
(4) N-Acetyl-alpha-D-glucosamine 1-phosphate <=> UDP-N-acetyl-alpha-D-glucosamine. UTP + N-Acetyl-alpha-D-glucosamine 1-phosphate <=> Diphosphate + UDP-N-acetyl-alpha-D-glucosamine (R00416, EC 2.7.7.23). Catalysed by bifunctional UDP-N-acetylglucosamine pyrophosphorylase / glucosamine-1-phosphate N-acetyltransferase: glmU.
(5) UDP-N-acetyl-alpha-D-glucosamine <=> UDP-N-acetyl-3-(1-carboxyvinyl)-D-glucosamine. Phosphoenolpyruvate + UDP-N-acetyl-alpha-D-glucosamine <=> UDP-N-acetyl-3-(1-carboxyvinyl)-D-glucosamine + Orthophosphate (R00660, EC 2.5.1.7). Catalysed by UDP-N-acetylglucosamine 1-carboxyvinyltransferase: murA (CbC4_0068), CbC4_2260.
(6) UDP-N-acetyl-3-(1-carboxyvinyl)-D-glucosamine <=> UDP-N-acetylmuramate. UDP-N-acetylmuramate + NAD+ <=> UDP-N-acetyl-3-(1-carboxyvinyl)-D-glucosamine + NADH + H+ (R03191, EC 1.3.1.98). Catalysed by UDP-N-acetylmuramate dehydrogenase: murB (CbC4_0433). Alternatively: UDP-N-acetylmuramate + NADP+ <=> UDP-N-acetyl-3-(1-carboxyvinyl)-D-glucosamine + NADPH + H+ (R03192, EC 1.3.1.98). Catalysed by UDP-N-acetylmuramate dehydrogenase: murB.

Reaction sequence 7:
(1) L-Aspartate <=> 4-Phospho-L-aspartate. Reaction R00480 (CbC4_1436, CbC4_1936), as in step 1 of reaction sequence 5.
(2) 4-Phospho-L-aspartate <=> L-Aspartate 4-semialdehyde. Reaction R02291 (CbC4_0933), as in step 2 of reaction sequence 5.
(3) L-Aspartate 4-semialdehyde <=> L-Homoserine. L-Homoserine + NAD+ <=> L-Aspartate 4-semialdehyde + NADH + H+ (R01773, EC 1.1.1.3). Catalysed by homoserine dehydrogenase: CbC4_0028. Alternatively: L-Homoserine + NADP+ <=> L-Aspartate 4-semialdehyde + NADPH + H+ (R01775, EC 1.1.1.3). Catalysed by homoserine dehydrogenase: CbC4_0028.
(4) L-Homoserine <=> O-Phospho-L-homoserine. ATP + L-Homoserine <=> ADP + O-Phospho-L-homoserine (R01771, EC 2.7.1.39). Catalysed by homoserine kinase: thrB (CbC4_2432).
(5) O-Phospho-L-homoserine <=> L-Threonine. O-Phospho-L-homoserine + H2O <=> L-Threonine + Orthophosphate (R01466, EC 4.2.3.1). Catalysed by threonine synthase: CbC4_0029.

Reaction sequence 8:
(1) IMP <=> Xanthosine 5'-phosphate. IMP + NAD+ + H2O <=> Xanthosine 5'-phosphate + NADH + H+ (R01130, EC 1.1.1.205). Catalysed by IMP dehydrogenase: guaB (CbC4_2207).
(2) Xanthosine 5'-phosphate <=> GMP. ATP + Xanthosine 5'-phosphate + Ammonia <=> AMP + Diphosphate + GMP (R01230, EC 6.3.5.2). Catalysed by GMP synthase (glutamine-hydrolysing): guaA (CbC4_2206). Alternatively: ATP + Xanthosine 5'-phosphate + L-Glutamine + H2O <=> AMP + Diphosphate + GMP + L-Glutamate (R01231, EC 6.3.5.2). Catalysed by GMP synthase (glutamine-hydrolysing): guaA.
(3) GMP <=> GDP. ATP + GMP <=> ADP + GDP (R00332, EC 2.7.4.8). Catalysed by guanylate kinase: gmk (CbC4_1506), CbC4_4053.
(4) GDP <=> GTP. ATP + GDP <=> ADP + GTP (R00330, EC 2.7.4.6). Catalysed by nucleoside-diphosphate kinase: CbC4_1988.

Reaction sequence 9:
(1) UMP <=> UDP. ATP + UMP <=> ADP + UDP (R00158, EC 2.7.4.22). Catalysed by uridylate kinase: pyrH (CbC4_1455).
(2) UDP <=> UTP. ATP + UDP <=> ADP + UTP (R00156, EC 2.7.4.6). Catalysed by nucleoside-diphosphate kinase: CbC4_1988.
(3) UTP <=> CTP. ATP + UTP + Ammonia <=> ADP + Orthophosphate + CTP (R00571, EC 6.3.4.2). Catalysed by CTP synthase: pyrG (CbC4_2288). Alternatively: ATP + UTP + L-Glutamine + H2O <=> ADP + Orthophosphate + CTP + L-Glutamate (R00573, EC 6.3.4.2). Catalysed by CTP synthase: pyrG.
(4) CTP <=> CDP. ATP + CDP <=> ADP + CTP (R00570, EC 2.7.4.6). Catalysed by nucleoside-diphosphate kinase: CbC4_1988.

Reaction sequence 10:
(1) D-Fructose 6-phosphate + D-Glyceraldehyde 3-phosphate <=> D-Erythrose 4-phosphate + D-Xylulose 5-phosphate (R01067, EC 2.2.1.1). Catalysed by transketolase: CbC4_0418, CbC4_0419.
(2) D-Erythrose 4-phosphate + D-Fructose 6-phosphate <=> Sedoheptulose 7-phosphate + D-Glyceraldehyde 3-phosphate. Sedoheptulose 7-phosphate + D-Glyceraldehyde 3-phosphate <=> D-Erythrose 4-phosphate + D-Fructose 6-phosphate (R08575, EC 2.2.1.2). Catalysed by transaldolase: CbC4_2465.
(3) Sedoheptulose 7-phosphate + D-Glyceraldehyde 3-phosphate <=> D-Ribose 5-phosphate + D-Xylulose 5-phosphate (R01641, EC 2.2.1.1). Catalysed by transketolase: CbC4_0418, CbC4_0419.
(4) D-Xylulose 5-phosphate <=> D-Ribulose 5-phosphate. D-Ribulose 5-phosphate <=> D-Xylulose 5-phosphate (R01529, EC 5.1.3.1). Catalysed by ribulose-phosphate 3-epimerase: CbC4_1494.
(5) D-Ribulose 5-phosphate <=> D-Ribose 5-phosphate. D-Ribose 5-phosphate <=> D-Ribulose 5-phosphate (R01056, EC 5.3.1.6). Catalysed by ribose 5-phosphate isomerase B: rpiB (CbC4_2276).

Reaction sequence 11:
(1) Pantothenate <=> D-4'-Phosphopantothenate. ATP + Pantothenate <=> ADP + D-4'-Phosphopantothenate (R03018, EC 2.7.1.33). Catalysed by type III pantothenate kinase: CbC4_0167.
(2) D-4'-Phosphopantothenate <=> (R)-4'-Phosphopantothenoyl-L-cysteine. CTP + D-4'-Phosphopantothenate + L-Cysteine <=> CMP + Diphosphate + (R)-4'-Phosphopantothenoyl-L-cysteine (R04231, EC 6.3.2.5). Catalysed by phosphopantothenoylcysteine decarboxylase / phosphopantothenate---cysteine ligase: CbC4_1504.
(3) (R)-4'-Phosphopantothenoyl-L-cysteine <=> Pantetheine 4'-phosphate. (R)-4'-Phosphopantothenoyl-L-cysteine <=> Pantetheine 4'-phosphate + CO2 (R03269, EC 4.1.1.36). Catalysed by phosphopantothenoylcysteine decarboxylase / phosphopantothenate---cysteine ligase: CbC4_1504.
(4) Pantetheine 4'-phosphate <=> Dephospho-CoA. ATP + Pantetheine 4'-phosphate <=> Diphosphate + Dephospho-CoA (R03035, EC 2.7.7.3). Catalysed by pantetheine-phosphate adenylyltransferase: coaD (CbC4_1487).
(5) Dephospho-CoA <=> CoA. ATP + Dephospho-CoA <=> ADP + CoA (R00130, EC 2.7.1.24). Catalysed by dephospho-CoA kinase: coaE (CbC4_0865).

Reaction sequence 12:
(1) Pimeloyl-[acyl-carrier protein] <=> 8-Amino-7-oxononanoate. Pimeloyl-[acyl-carrier protein] + L-Alanine <=> 8-Amino-7-oxononanoate + Acyl-carrier protein + CO2 (R10124, EC 2.3.1.47). Catalysed by 8-amino-7-oxononanoate synthase: CbC4_0595.
(2) New starting compound: Pimeloyl-CoA <=> 8-Amino-7-oxononanoate. Pimeloyl-CoA + L-Alanine <=> 8-Amino-7-oxononanoate + CoA + CO2 (R03210, EC 2.3.1.47). Catalysed by 8-amino-7-oxononanoate synthase: CbC4_0595.
(3) 8-Amino-7-oxononanoate <=> 7,8-Diaminononanoate. S-Adenosyl-L-methionine + 8-Amino-7-oxononanoate <=> S-Adenosyl-4-methylthio-2-oxobutanoate + 7,8-Diaminononanoate (R03231, EC 2.6.1.62). Catalysed by adenosylmethionine---8-amino-7-oxononanoate aminotransferase: bioA (CbC4_0637).
(4) 7,8-Diaminononanoate <=> Dethiobiotin. ATP + 7,8-Diaminononanoate + CO2 <=> ADP + Orthophosphate + Dethiobiotin (R03182, EC 6.3.3.3). Catalysed by dethiobiotin synthetase: bioD (CbC4_0636).
(5) Dethiobiotin <=> Biotin. Dethiobiotin + Sulfur donor + 2 S-Adenosyl-L-methionine + 2 e- + 2 H+ <=> Biotin + 2 L-Methionine + 2 5'-Deoxyadenosine (R01078, EC 2.8.1.6). Catalysed by biotin synthase: bioB (CbC4_0638), CbC4_0656.

Reaction sequence 13:
(1) IMP <=> N6-(1,2-Dicarboxyethyl)-AMP. GTP + IMP + L-Aspartate <=> GDP + Orthophosphate + N6-(1,2-Dicarboxyethyl)-AMP (R01135, EC 6.3.4.4). Catalysed by adenylosuccinate synthase: purA (CbC4_0037).
(2) N6-(1,2-Dicarboxyethyl)-AMP <=> AMP. N6-(1,2-Dicarboxyethyl)-AMP <=> Fumarate + AMP (R01083, EC 4.3.2.2). Catalysed by adenylosuccinate lyase: purB (CbC4_1427).
(3) AMP <=> ADP. ATP + AMP <=> 2 ADP (R00127, EC 2.7.4.3). Catalysed by adenylate kinase: adk (CbC4_0249).
(4) ADP <=> ATP. ATP + NDP <=> ADP + Nucleoside triphosphate (R00331, EC 2.7.4.6). Catalysed by nucleoside-diphosphate kinase: CbC4_1988.

Reaction sequence 14:
(1) Tetrahydrofolate <=> 5,10-Methylenetetrahydrofolate. 5,10-Methylenetetrahydrofolate + Glycine + H2O <=> Tetrahydrofolate + L-Serine (R00945, EC 2.1.2.1). Catalysed by glycine hydroxymethyltransferase: glyA (CbC4_1074).
(2) 5,10-Methylenetetrahydrofolate <=> 5,10-Methenyltetrahydrofolate. 5,10-Methylenetetrahydrofolate + NADP+ <=> 5,10-Methenyltetrahydrofolate + NADPH (R01220, EC 1.5.1.5). Catalysed by methylenetetrahydrofolate dehydrogenase (NADP+) / methenyltetrahydrofolate cyclohydrolase: CbC4_1257.
(3) 5,10-Methenyltetrahydrofolate <=> 10-Formyltetrahydrofolate. 5,10-Methenyltetrahydrofolate + H2O <=> 10-Formyltetrahydrofolate + H+ (R01655, EC 3.5.4.9). Catalysed by methylenetetrahydrofolate dehydrogenase (NADP+) / methenyltetrahydrofolate cyclohydrolase: CbC4_1257; methenyltetrahydrofolate cyclohydrolase: CbC4_1015.
(4) 10-Formyltetrahydrofolate <=> Tetrahydrofolate. Tetrahydrofolate + Formate + ATP <=> ADP + Orthophosphate + 10-Formyltetrahydrofolate (R00943, EC 6.3.4.3). Catalysed by formate--tetrahydrofolate ligase: CbC4_0166.

Reaction sequence 15 (genes listed for only part of it):
(1) Acetyl-CoA <=> Malonyl-CoA. ATP + Acetyl-CoA + HCO3- <=> ADP + Orthophosphate + Malonyl-CoA (R00742, EC 6.4.1.2). Catalysed by acetyl-CoA carboxylase, biotin carboxylase subunit: accC (CbC4_0053), CbC4_1980; acetyl-CoA carboxylase carboxyl transferase subunit alpha: accA (CbC4_0055); acetyl-CoA carboxylase carboxyl transferase subunit beta: accD (CbC4_0054); acetyl-CoA carboxylase biotin carboxyl carrier protein: CbC4_0051, CbC4_1981.
(2) Malonyl-CoA <=> Malonyl-[acyl-carrier protein]. Malonyl-CoA + Acyl-carrier protein <=> CoA + Malonyl-[acyl-carrier protein] (R01626, EC 2.3.1.39). Catalysed by [acyl-carrier-protein] S-malonyltransferase: fabD (CbC4_0048).
(3) From the substrate of step 1: Acetyl-CoA <=> Acetyl-[acyl-carrier protein]. Reaction R01624. No gene is listed for this step.
(4) Acetyl-[acyl-carrier protein] + Malonyl-[acyl-carrier protein] <=> Acetoacetyl-[acp]. Reaction R04355 (CbC4_0050), as in step 1 of reaction sequence 1.
- Alternative to steps 3-4: Acetyl-CoA + Malonyl-[acyl-carrier protein] <=> Acetoacetyl-[acp]. Acetyl-CoA + Malonyl-[acyl-carrier protein] <=> Acetoacetyl-[acp] + CoA + CO2 (R10707, EC 2.3.1.180). Catalysed by 3-oxoacyl-[acyl-carrier-protein] synthase III: CbC4_0045, CbC4_1873.

Reaction sequence 16 (genes listed for only part of it):
(1) D-Glucose 1-phosphate <=> UDP-glucose. UTP + D-Glucose 1-phosphate <=> Diphosphate + UDP-glucose (R00289, EC 2.7.7.9). Catalysed by UTP--glucose-1-phosphate uridylyltransferase: galU (CbC4_0721), CbC4_0990.
(2) UDP-glucose <=> Amylose. Reaction R00292. No gene is listed for this step.
(3) From the substrate of step 1: D-Glucose 1-phosphate <=> ADP-glucose. ATP + D-Glucose 1-phosphate <=> Diphosphate + ADP-glucose (R00948, EC 2.7.7.27). Catalysed by glucose-1-phosphate adenylyltransferase: glgC (CbC4_2447), glgD (CbC4_2448).
(4) ADP-glucose <=> Amylose. ADP-glucose + Amylose <=> ADP + Amylose (R02421, EC 2.4.1.21). Catalysed by starch synthase: glgA (CbC4_0384).
(5) Amylose <=> Starch (R02110, EC 2.4.1.18). Catalysed by 1,4-alpha-glucan branching enzyme: CbC4_0893.

Reaction sequence 17:
(1) 5-(2-Hydroxyethyl)-4-methylthiazole <=> 4-Methyl-5-(2-phosphooxyethyl)thiazole. ATP + 5-(2-Hydroxyethyl)-4-methylthiazole <=> ADP + 4-Methyl-5-(2-phosphooxyethyl)thiazole (R04448, EC 2.7.1.50). Catalysed by hydroxyethylthiazole kinase: thiM (CbC4_1999).
(2) New starting compound: 4-Amino-5-hydroxymethyl-2-methylpyrimidine <=> 4-Amino-2-methyl-5-(phosphooxymethyl)pyrimidine. ATP + 4-Amino-5-hydroxymethyl-2-methylpyrimidine <=> ADP + 4-Amino-2-methyl-5-(phosphooxymethyl)pyrimidine (R03471, EC 2.7.1.49). Catalysed by hydroxymethylpyrimidine/phosphomethylpyrimidine kinase: thiD (CbC4_1998).
(3) 4-Amino-2-methyl-5-(phosphooxymethyl)pyrimidine <=> 4-Amino-5-hydroxymethyl-2-methylpyrimidine diphosphate. ATP + 4-Amino-2-methyl-5-(phosphooxymethyl)pyrimidine <=> ADP + 4-Amino-5-hydroxymethyl-2-methylpyrimidine diphosphate (R04509, EC 2.7.4.7). Catalysed by hydroxymethylpyrimidine/phosphomethylpyrimidine kinase: thiD.
(4) 4-Amino-5-hydroxymethyl-2-methylpyrimidine diphosphate + 4-Methyl-5-(2-phosphooxyethyl)thiazole <=> Thiamin monophosphate. 4-Amino-5-hydroxymethyl-2-methylpyrimidine diphosphate + 4-Methyl-5-(2-phosphooxyethyl)thiazole <=> Diphosphate + Thiamin monophosphate (R03223, EC 2.5.1.3). Catalysed by thiamine-phosphate pyrophosphorylase: CbC4_0679, thiE (CbC4_2000).

Reaction sequence 18:
(1) L-Glutamate <=> L-Glutamyl 5-phosphate. ATP + L-Glutamate <=> ADP + L-Glutamyl 5-phosphate (R00239, EC 2.7.2.11). Catalysed by glutamate 5-kinase: proB (CbC4_0034).
(2) L-Glutamyl 5-phosphate <=> L-Glutamate 5-semialdehyde. L-Glutamate 5-semialdehyde + Orthophosphate + NADP+ <=> L-Glutamyl 5-phosphate + NADPH + H+ (R03313, EC 1.2.1.41). Catalysed by glutamate-5-semialdehyde dehydrogenase: proA (CbC4_0033).
(3) L-Glutamate 5-semialdehyde <=> (S)-1-Pyrroline-5-carboxylate. L-Glutamate 5-semialdehyde <=> (S)-1-Pyrroline-5-carboxylate + H2O (R03314). Non-enzymatic.
(4) (S)-1-Pyrroline-5-carboxylate <=> L-Proline. L-Proline + NADP+ <=> (S)-1-Pyrroline-5-carboxylate + NADPH + H+ (R01251, EC 1.5.1.2). Catalysed by pyrroline-5-carboxylate reductase: proC (CbC4_0035).

Reaction sequence 19:
(1) Phosphatidate <=> CDP-diacylglycerol. CTP + Phosphatidate <=> Diphosphate + CDP-diacylglycerol (R01799, EC 2.7.7.41). Catalysed by phosphatidate cytidylyltransferase: cdsA (CbC4_1452).
(2) CDP-diacylglycerol <=> Phosphatidylserine. CDP-diacylglycerol + L-Serine <=> CMP + Phosphatidylserine (R01800, EC 2.7.8.8). Catalysed by CDP-diacylglycerol---serine O-phosphatidyltransferase: pssA (CbC4_0546).
(3) Phosphatidylserine <=> Phosphatidylethanolamine. Phosphatidylserine <=> Phosphatidylethanolamine + CO2 (R02055, EC 4.1.1.65). Catalysed by phosphatidylserine decarboxylase: CbC4_2528.

Reaction sequence 20:
(1) Carbamoyl phosphate + L-Ornithine <=> L-Citrulline. Carbamoyl phosphate + L-Ornithine <=> Orthophosphate + L-Citrulline (R01398, EC 2.1.3.3). Catalysed by ornithine carbamoyltransferase: argF (CbC4_2463).
(2) L-Citrulline + L-Aspartate <=> N-(L-Arginino)succinate. ATP + L-Citrulline + L-Aspartate <=> AMP + Diphosphate + N-(L-Arginino)succinate (R01954, EC 6.3.4.5). Catalysed by argininosuccinate synthase: argG (CbC4_1891).
(3) N-(L-Arginino)succinate <=> L-Arginine + Fumarate. N-(L-Arginino)succinate <=> Fumarate + L-Arginine (R01086, EC 4.3.2.1). Catalysed by argininosuccinate lyase: argH (CbC4_1890).

Reaction sequence 21:
(1) D-Fructose 6-phosphate <=> D-Mannose 6-phosphate. D-Mannose 6-phosphate <=> D-Fructose 6-phosphate (R00772, EC 5.3.1.8). Catalysed by mannose-6-phosphate isomerase: manA (CbC4_0784).
(2) D-Mannose 6-phosphate <=> D-Mannose 1-phosphate (R01818, EC 5.4.2.8). Catalysed by mannose-1-phosphate guanylyltransferase / phosphomannomutase: CbC4_1874.
(3) D-Mannose 1-phosphate <=> GDP-mannose. GTP + D-Mannose 1-phosphate <=> Diphosphate + GDP-mannose (R00885, EC 2.7.7.13). Catalysed by mannose-1-phosphate guanylyltransferase: CbC4_2330; mannose-1-phosphate guanylyltransferase / phosphomannomutase: CbC4_1874.

Reaction sequence 22:
(1) L-Serine <=> O-Acetyl-L-serine. L-Serine + Acetyl-CoA <=> O-Acetyl-L-serine + CoA (R00586, EC 2.3.1.30). Catalysed by serine O-acetyltransferase: CbC4_0553.
(2) O-Acetyl-L-serine + Hydrogen sulfide <=> L-Cysteine. O-Acetyl-L-serine + Hydrogen sulfide <=> L-Cysteine + Acetate (R00897, EC 2.5.1.47). Catalysed by cysteine synthase: cysK (CbC4_2304).

Name of this pathway: Metabolic pathways - Clostridium botulinum BKT015925
KEGG pathway cbn01100
Class: Pathway map
